Drug metabolism in Escherichia coli 96 0109 (part 1 of 2)
Subsystem of AGORA2 Escherichia coli 96 0109, a genome-scale metabolic model of Escherichia coli 96 0109, version 2.01. It holds 184 reactions and 5 genes.

reaction | equation | compartment | EC | gene rule | PMID
1HIBUP_S_GLCAASE: 1-hydroxy S-ibuprofen beta-glucuronidase | 1-hydroxy S-ibuprofen-glucuronide + H2O -> 1-hydroxy S-ibuprofen + D-glucuronate + H+ | cytosol | - | 1005414.3.2305_56.peg or 1005414.3.2306_56.peg | -
1HMDGLUC_GLCAASE: 1-OH-midazolam-glucuronide beta-glucuronidase | 1-OH-midazolam-glucuronide + H2O -> 1-OH-midazolam + D-glucuronate | cytosol | - | 1005414.3.2305_56.peg or 1005414.3.2306_56.peg | -
2HATVACIDGLUC_GLCAASE: 2-hydroxy-atorvastatin-acyl-glucuronide beta-glucuronidase | 2-hydroxy-atorvastatin-acyl-glucuronide + H2O -> 2-hydroxy-atorvastatin-acid / ortho-hydroxy-atorvastatin acid + D-glucuronate + H+ | cytosol | - | 1005414.3.2305_56.peg or 1005414.3.2306_56.peg | -
2HATVLACGLUC_GLCAASE: 2-hydroxy-atorvastatin-lactone-glucuronide beta-glucuronidase | 2-hydroxy-atorvastatin-lactone-glucuronide + H2O -> 2-hydroxy-atorvastatin-lactone / ortho-hydroxy-atorvastatin lactone + D-glucuronate | cytosol | - | 1005414.3.2305_56.peg or 1005414.3.2306_56.peg | -
2HIBUP_S_GLCAASE: 2-hydroxy-S-ibuprofen beta-glucuronidase | 2-hydroxy S-ibuprofen-glucuronide + H2O -> 2-hydroxy-S-ibuprofen + D-glucuronate + H+ | cytosol | - | 1005414.3.2305_56.peg or 1005414.3.2306_56.peg | -
2OH_CBZ_GLC_GLCAASE: 2-Hydroxy Carbamazepine Glucuronide beta-glucuronidase | 2-Hydroxy Carbamazepine Glucuronide + H2O -> 2-Hydroxycarbamazepine + D-glucuronate | cytosol | - | 1005414.3.2305_56.peg or 1005414.3.2306_56.peg | -
2OH_MTZ_GLC_GLCAASE: 2-Hydroxymetronidazole Glucuronide beta-glucuronidase | 2-Hydroxymetronidazole Glucuronide + H2O -> 2-Hydroxymetronidazole + D-glucuronate | cytosol | - | 1005414.3.2305_56.peg or 1005414.3.2306_56.peg | -
3HIBUP_S_GLCAASE: 3-hydroxy S-ibuprofen beta-glucuronidase | 3-hydroxy S-ibuprofen-glucuronide + H2O -> 3-hydroxy S-ibuprofen + D-glucuronate + H+ | cytosol | - | 1005414.3.2305_56.peg or 1005414.3.2306_56.peg | -
3OH_CBZ_GLC_GLCAASE: 3-Hydroxy Carbamazepine Glucuronide beta-glucuronidase | 3-Hydroxy Carbamazepine Glucuronide + H2O -> 3-Hydroxycarbamazepine + D-glucuronate | cytosol | - | 1005414.3.2305_56.peg or 1005414.3.2306_56.peg | -
3OH_DLOR_GLC_GLCAASE: 3-Hydroxydesloratadine Glucuronide beta-glucuronidase | 3-Hydroxydesloratadine Glucuronide + H2O -> 3-Hydroxydesloratadine + D-glucuronate | cytosol | - | 1005414.3.2305_56.peg or 1005414.3.2306_56.peg | -
3OH_MDEA_GLC_GLCAASE: 3-Hydroxy N-Desethylamiodarone Glucuronide (3-Hydroxy_MDEA_Glc) (M15) beta-glucuronidase | 3-Hydroxy N-Desethylamiodarone Glucuronide (3-Hydroxy_MDEA_Glc) (M15) + H2O -> 3-Hydroxy N-Desethylamiodarone (3-Hydroxy_MDEA) (M8) + D-glucuronate | cytosol | - | 1005414.3.2305_56.peg or 1005414.3.2306_56.peg | -
3OH_MXN_GLC_GLCAASE: 3-Hydroxymorphinan O-Glucuronide beta-glucuronidase | 3-Hydroxymorphinan O-Glucuronide + H2O -> 3-Hydroxymorphinan + D-glucuronate | cytosol | - | 1005414.3.2305_56.peg or 1005414.3.2306_56.peg | -
4DH_TPNO_1GLC_GLCAASE: 4-Dehydroxytempol 1-O-Glucuronide beta-glucuronidase | 4-Dehydroxytempol 1-O-Glucuronide + H2O -> 4-Dehydroxytempol + D-glucuronate + H+ | cytosol | - | 1005414.3.2305_56.peg or 1005414.3.2306_56.peg | -
4HMDGLUC_GLCAASE: 4-OH-midazolam-glucuronide beta-glucuronidase | 4-OH-midazolam-glucuronide + H2O -> 4-OH-midazolam + D-glucuronate | cytosol | - | 1005414.3.2305_56.peg or 1005414.3.2306_56.peg | -
4OH_DCF_GLC_GLCAASE: 4-Hydroxydiclofenac Glucuronide beta-glucuronidase | 4-Hydroxydiclofenac Glucuronide + H2O -> 4-Hydroxydiclofenac + D-glucuronate + H+ | cytosol | - | 1005414.3.2305_56.peg or 1005414.3.2306_56.peg | -
4OH_KP_GLC_GLCAASE: 4-Hydroxybenzyl Ketoprofen Glucuronide beta-glucuronidase | 4-Hydroxybenzyl Ketoprofen Glucuronide + H2O -> 4-Hydroxybenzyl Ketoprofen + D-glucuronate + H+ | cytosol | - | 1005414.3.2305_56.peg or 1005414.3.2306_56.peg | -
4OH_LEVOLE_GLC_GLCAASE: 4-Hydroxy Levamisole Glucuronide beta-glucuronidase | 4-Hydroxy Levamisole Glucuronide + H2O -> 4-Hydroxy Levamisole (M1) + D-glucuronate | cytosol | - | 1005414.3.2305_56.peg or 1005414.3.2306_56.peg | -
4OH_METH_GLC_GLCAASE: 4-Hydroxymethamphetamine Glucuronide beta-glucuronidase | 4-Hydroxymethamphetamine Glucuronide + H2O -> 4-Hydroxymethamphetamine + D-glucuronate + H+ | cytosol | - | 1005414.3.2305_56.peg or 1005414.3.2306_56.peg | -
4OH_PROPL_GLC_GLCAASE: 4-Hydroxypropranolol Glucuronide beta-glucuronidase | 4-Hydroxypropranolol Glucuronide + H2O -> 4-Hydroxypropanolol + D-glucuronate | cytosol | - | 1005414.3.2305_56.peg or 1005414.3.2306_56.peg | -
4OH_TRZ_GLC_GLCAASE: 4-Hydroxy Triazolam Glucuronide beta-glucuronidase | 4-Hydroxy Triazolam Glucuronide + H2O -> 4-Hydroxytriazolam + D-glucuronate | cytosol | - | 1005414.3.2305_56.peg or 1005414.3.2306_56.peg | -
4OH_VCZ_GLC_GLCAASE: 4-Hydroxyvoriconazole Glucuronide beta-glucuronidase | 4-Hydroxyvoriconazole Glucuronide + H2O -> 4-Hydroxyvoriconazole + D-glucuronate + H+ | cytosol | - | 1005414.3.2305_56.peg or 1005414.3.2306_56.peg | -
5OHFVSGLU_GLCAASE: 5-hydroxy-fluvastatin-glucuronide beta-glucuronidase | 5-hydroxy-fluvastatin-glucuronide + H2O -> 5-hydroxy-fluvastatin + D-glucuronate | cytosol | - | 1005414.3.2305_56.peg or 1005414.3.2306_56.peg | -
5OH_SULFP_GLC_GLCAASE: 5-Hydroxy-Sulfapyridine-O-Glucuronide beta-glucuronidase | 5-Hydroxy-Sulfapyridine-O-Glucuronide + H2O -> 5-Hydroxy-Sulfapyridine + D-glucuronate + H+ | cytosol | - | 1005414.3.2305_56.peg or 1005414.3.2306_56.peg | -
6BHGLZGLC_GLCAASE: 6-beta-OH-gliclazide-glucuronide beta-glucuronidase | 6-beta-OH-gliclazide-glucuronide + H2O -> 6-beta-OH-gliclazide + D-glucuronate | cytosol | - | 1005414.3.2305_56.peg or 1005414.3.2306_56.peg | -
6OHFVSGLU_GLCAASE: 6-hydroxy-fluvastatin-glucuronide beta-glucuronidase | 6-hydroxy-fluvastatin-glucuronide + H2O -> 6-hydroxy-fluvastatin + D-glucuronate | cytosol | - | 1005414.3.2305_56.peg or 1005414.3.2306_56.peg | -
7BHGLZ_GLCAASE: 7-beta-OH-gliclazide beta-glucuronidase | 7-beta-OH-gliclazide-glucuronide + H2O -> 7-beta-OH-gliclazide + D-glucuronate | cytosol | - | 1005414.3.2305_56.peg or 1005414.3.2306_56.peg | -
7OH_EFV_GLC_GLCAASE: 7-hydroxy-Efavirenz Glucuronide beta-glucuronidase | 7-hydroxy-Efavirenz Glucuronide + H2O -> 7-hydroxy-Efavirenz + D-glucuronate + H+ | cytosol | - | 1005414.3.2305_56.peg or 1005414.3.2306_56.peg | -
814DIOH_EFV_GLC_GLCAASE: 8 14-Dihydroxyefavirenz Glucuronide beta-glucuronidase | 8,14-Dihydroxyefavirenz Glucuronide + H2O -> 8,14-Dihydroxyefavirenz + D-glucuronate + H+ | cytosol | - | 1005414.3.2305_56.peg or 1005414.3.2306_56.peg | -
8OH_EFV_GLC_GLCAASE: 8-hydroxy-Efavirenz Glucuronide beta-glucuronidase | 8-hydroxy-Efavirenz Glucuronide + H2O -> 8-hydroxy-Efavirenz + D-glucuronate + H+ | cytosol | - | 1005414.3.2305_56.peg or 1005414.3.2306_56.peg | -
AC5ASAc: 5-aminosalicylic acid acetylation | 5-Aminosalicylic Acid (Mesalamine) + Acetyl-CoA -> N-Acetyl-5-Aminosalicylic Acid + CoA | cytosol | - | 1005414.3.2109_48.peg or 1005414.3.2110_48.peg | -
ACMPGLU_GLCAASE: Acetaminophen glucuronide beta-glucuronidase | Acetaminophen glucuronide + H2O -> acetaminophen/ paracetamol + D-glucuronate | cytosol | - | 1005414.3.2305_56.peg or 1005414.3.2306_56.peg | -
ACMP_GLC_GLCAASE: Acetaminophen Glucuronide beta-glucuronidase | Acetaminophen Glucuronide + H2O -> acetaminophen/ paracetamol + D-glucuronate | cytosol | - | 1005414.3.2305_56.peg or 1005414.3.2306_56.peg | -
AC_AMN_B_GLY_GLC_GLCAASE: Acetyl 4-Aminobenzoylglycine Glucuronide beta-glucuronidase | Acetyl 4-Aminobenzoylglycine Glucuronide + H2O -> Acetyl 4-Aminobenzoylglycine + D-glucuronate | cytosol | - | 1005414.3.2305_56.peg or 1005414.3.2306_56.peg | -
ALKP_R788epp: Glycerone Phosphate Phosphohydrolase (Fostamatinib), periplasmatic | O2 [periplasm] + R788 (Fostamatinib) [periplasm] -> CO2 [periplasm] + H+ [cytosol] + phosphate [cytosol] + R406 [periplasm] | several | - | - | -
ALPZ_4OH_GLC_GLCAASE: 4-Hydroxyalprazolam Glucuronide beta-glucuronidase | 4-Hydroxyalprazolam Glucuronide + H2O -> 4-Hydroxyalprazolam + D-glucuronate | cytosol | - | 1005414.3.2305_56.peg or 1005414.3.2306_56.peg | -
ALPZ_AOH_GLC_GLCAASE: Alpha-Hydroxyalprazolam Glucuronide beta-glucuronidase | Alpha-Hydroxyalprazolam Glucuronide + H2O -> Alpha-Hydroxyalprazolam + D-glucuronate | cytosol | - | 1005414.3.2305_56.peg or 1005414.3.2306_56.peg | -
AM14_GLC_GLCAASE: Desmethylalfentanil Glucuronide (AM14 Glucuronide) beta-glucuronidase | Desmethylalfentanil Glucuronide (AM14 Glucuronide) + H2O -> Desmethylalfentanil (AM14) + D-glucuronate + H+ | cytosol | - | 1005414.3.2305_56.peg or 1005414.3.2306_56.peg | -
AM1CGLC_GLCAASE: AM1c-glucuronide (cyclosporine) beta-glucuronidase | AM1c-glucuronide (cyclosporine) + H2O -> AM1c (cyclosporine) + D-glucuronate | cytosol | - | 1005414.3.2305_56.peg or 1005414.3.2306_56.peg | -
AM5_GLC_GLCAASE: N-(4-Hydroxyphenyl)Propanamide Glucuronide (AM5 Glucuronide) beta-glucuronidase | N-(4-Hydroxyphenyl)Propanamide Glucuronide (AM5 Glucuronide) + H2O -> N-(4-Hydroxyphenyl)Propanamide (AM5) + D-glucuronate + H+ | cytosol | - | 1005414.3.2305_56.peg or 1005414.3.2306_56.peg | -
AM6_GLC_GLCAASE: Desmethylnoralfentanil Glucuronide (AM6 Glucuronide) beta-glucuronidase | Desmethylnoralfentanil Glucuronide (AM6 Glucuronide) + H2O -> Desmethylnoralfentanil (AM6) + D-glucuronate + H+ | cytosol | - | 1005414.3.2305_56.peg or 1005414.3.2306_56.peg | -
AMIO_C_GLC_GLCAASE: Carboxylamiodarone Glucuronide (M19) beta-glucuronidase | Carboxylamiodarone Glucuronide (M19) + H2O -> Carboxylamiodarone (M12) + D-glucuronate + H+ | cytosol | - | 1005414.3.2305_56.peg or 1005414.3.2306_56.peg | -
AMIO_GLC_GLCAASE: Amiodarone Glucuronide (M16) beta-glucuronidase | Amiodarone Glucuronide (M16) + H2O -> Amiodarone + D-glucuronate + H+ | cytosol | - | 1005414.3.2305_56.peg or 1005414.3.2306_56.peg | -
AMNTD_M6_GLC_GLCAASE: Amantadine M6 Glucuronide beta-glucuronidase | Amantadine M6 Glucuronide + H2O -> Oxidation Product Of M3 M6 + D-glucuronate | cytosol | - | 1005414.3.2305_56.peg or 1005414.3.2306_56.peg | -
AMN_B_GLY_GLC_GLCAASE: 4-Aminobenzoylglycine Glucuronide beta-glucuronidase | 4-Aminobenzoylglycine Glucuronide + H2O -> 4-Aminobenzoylglycine + D-glucuronate | cytosol | - | 1005414.3.2305_56.peg or 1005414.3.2306_56.peg | -
ATVACYLGLUC_GLCAASE: atorvastatin-acyl-glucuronide / G2 beta-glucuronidase | atorvastatin-acyl-glucuronide / G2 -> atorvastatin-lactone + D-glucuronate | cytosol | - | 1005414.3.2305_56.peg or 1005414.3.2306_56.peg | -
ATVETHGLUC_GLCAASE: atorvastatin-ether-glucuronide -G1 beta-glucuronidase | atorvastatin-ether-glucuronide -G1 + 2 H2O -> atorvastatin-acid + 2 D-glucuronate | cytosol | - | 1005414.3.2305_56.peg or 1005414.3.2306_56.peg | -
ATVLACGLUC_GLCAASE: atorvastatin-lactone-ether-glucuronide / G3 beta-glucuronidase | atorvastatin-lactone-ether-glucuronide / G3 + H2O -> atorvastatin-lactone + D-glucuronate | cytosol | - | 1005414.3.2305_56.peg or 1005414.3.2306_56.peg | -
BHPM_GLC_GLCAASE: Bis-(P-Hydroxy-Phenyl)-Pyridyl-2-Methane Glucuronide beta-glucuronidase | Bis-(P-Hydroxy-Phenyl)-Pyridyl-2-Methane Glucuronide + H2O -> (Bis-(P-Hydroxyphenyl)-Pyridyl-2-Methane + D-glucuronate + H+ | cytosol | - | 1005414.3.2305_56.peg or 1005414.3.2306_56.peg | -
BILR_M10_GLCAASE: BILR M10 beta-glucuronidase | BILR M10 + H2O -> BILR 355 + D-glucuronate + H+ | cytosol | - | 1005414.3.2305_56.peg or 1005414.3.2306_56.peg | -
BILR_M12_GLCAASE: BILR M12 beta-glucuronidase | BILR M12 + H2O -> BILR M7 + D-glucuronate + H+ | cytosol | - | 1005414.3.2305_56.peg or 1005414.3.2306_56.peg | -
BILR_M15_GLCAASE: BILR M15 beta-glucuronidase | BILR M15 + H2O -> BILR M14 + D-glucuronate + H+ | cytosol | - | 1005414.3.2305_56.peg or 1005414.3.2306_56.peg | -
BILR_M16_GLCAASE: BILR M16 beta-glucuronidase | BILR M16 + H2O -> BILR 355 + D-glucuronate + H+ | cytosol | - | 1005414.3.2305_56.peg or 1005414.3.2306_56.peg | -
BSN_GLC_GLCAASE: Bosentan Glucuronide beta-glucuronidase | Bosentan Glucuronide + H2O -> Bosentan + D-glucuronate + H+ | cytosol | - | 1005414.3.2305_56.peg or 1005414.3.2306_56.peg | -
BZ_GLC_GLCAASE: Benzoic Acid Glucuronide beta-glucuronidase | Benzoic Acid Glucuronide + H2O -> benzoate + D-glucuronate + H+ | cytosol | - | 1005414.3.2305_56.peg or 1005414.3.2306_56.peg | -
CAP_NRepp: Chloramphenicol Microbiota nitroreduction, periplasmatic | Chloramphenicol [periplasm] + H+ [cytosol] + NADPH [cytosol] <-> H2O [cytosol] + NADP+ [cytosol] + Nitrosochloramphenicol [periplasm] | several | - | - | -
CARIBUP_S_GLCAASE: S-carboxy ibuprofen beta-glucuronidase | S-carboxy ibuprofen glucuronide + H2O -> S-carboxy ibuprofen + D-glucuronate + H+ | cytosol | - | 1005414.3.2305_56.peg or 1005414.3.2306_56.peg | -
CBZ_GLC_GLCAASE: Carbamazepine Glucuronide beta-glucuronidase | Carbamazepine Glucuronide + H2O -> Carbamazepine + D-glucuronate | cytosol | - | 1005414.3.2305_56.peg or 1005414.3.2306_56.peg | -
CCOuqpp: Cytochrome Cbb3 oxidase (Ubiquinol), periplasmatic | 4 H+ [cytosol] + 0.5 O2 [cytosol] + Ubiquinol-8 [cytosol] -> H2O [cytosol] + 4 H+ [periplasm] + Ubiquinone-8 [cytosol] | several | - | - | -
CD6168_GLC_GLCAASE: CD6168 Glucuronide beta-glucuronidase | CD6168 Glucuronide + H2O -> CD6168 + D-glucuronate + 2 H+ | cytosol | - | 1005414.3.2305_56.peg or 1005414.3.2306_56.peg | -
CHLPHNCL_GLC_GLCAASE: Chloramphenicol 3-Glucuronide beta-glucuronidase | Chloramphenicol 3-Glucuronide + H2O -> Chloramphenicol + D-glucuronate | cytosol | - | 1005414.3.2305_56.peg or 1005414.3.2306_56.peg | -
CLCXB_C_GLC_GLCAASE: Carboxycelecoxib Glucuronide beta-glucuronidase | Carboxycelecoxib Glucuronide + H2O -> Carboxycelecoxib + D-glucuronate + H+ | cytosol | - | 1005414.3.2305_56.peg or 1005414.3.2306_56.peg | -
CLCXB_GLC_GLCAASE: Celecoxib Glucuronide beta-glucuronidase | Celecoxib Glucuronide + H2O -> Celecoxib + D-glucuronate | cytosol | - | 1005414.3.2305_56.peg or 1005414.3.2306_56.peg | -
CLOBI_GLC_GLCAASE: Clopidogrel Acyl-Beta-D-Glucuronide beta-glucuronidase | Clopidogrel Acyl-Beta-D-Glucuronide + H2O -> Clopidogrel Carboxylic Acid + D-glucuronate | cytosol | - | 1005414.3.2305_56.peg or 1005414.3.2306_56.peg | -
CVM1GLUC_GLCAASE: cerivastatin-M1-glucuronide beta-glucuronidase | cerivastatin-M1-glucuronide + H2O -> cerivastatin-M1 + D-glucuronate | cytosol | - | 1005414.3.2305_56.peg or 1005414.3.2306_56.peg | -
CVM23GLUC_GLCAASE: cerivastatin-M23-glucuronide beta-glucuronidase | cerivastatin-M23-glucuronide + H2O -> cerivastatin-M23 + D-glucuronate | cytosol | - | 1005414.3.2305_56.peg or 1005414.3.2306_56.peg | -
CZP_NRepp: Clonazepam Microbiota nitroreduction, periplasmatic | Clonazepam [periplasm] + 3 H+ [cytosol] + 3 NADPH [cytosol] <-> 7-Aminoclonazepam [periplasm] + 2 H2O [cytosol] + 3 NADP+ [cytosol] | several | - | - | -
DAA_GLC_GLCAASE: Deaminated Amiodarone Glucuronide (M14) beta-glucuronidase | Deaminated Amiodarone Glucuronide (M14) + H2O -> Deaminated Amiodarone (M5) + D-glucuronate | cytosol | - | 1005414.3.2305_56.peg or 1005414.3.2306_56.peg | -
DCF_GLC_GLCAASE: Diclofenac Acyl Glucuronide beta-glucuronidase | Diclofenac Acyl Glucuronide + H2O -> Diclofenac + D-glucuronate + H+ | cytosol | - | 1005414.3.2305_56.peg or 1005414.3.2306_56.peg | -
DDEA_GLC_GLCAASE: Di-N-Desethylamiodarone Glucuronide Conjugate (DDEA_Glc) beta-glucuronidase | Di-N-Desethylamiodarone Glucuronide Conjugate (DDEA_Glc) + H2O -> Di-N-Desethylamiodarone (DDEA) + D-glucuronate | cytosol | - | 1005414.3.2305_56.peg or 1005414.3.2306_56.peg | -
DES_ASTZL_GLC_GLCAASE: Desmethylastemozole Glucuronide beta-glucuronidase | Desmethylastemozole Glucuronide + H2O -> Desmethylastemizole + D-glucuronate | cytosol | - | 1005414.3.2305_56.peg or 1005414.3.2306_56.peg | -
DIGOXIN_GLC_GLCAASE: Digoxin 16-Glucuronide beta-glucuronidase | Digoxin 16-Glucuronide + H2O -> Digoxin + D-glucuronate + H+ | cytosol | - | 1005414.3.2305_56.peg or 1005414.3.2306_56.peg | -
DLB_GLC_GLCAASE: Deleobuvir Glucuronide beta-glucuronidase | Deleobuvir Glucuronide + H2O -> Deleobuvir + D-glucuronate + 2 H+ | cytosol | - | 1005414.3.2305_56.peg or 1005414.3.2306_56.peg | -
DNPZ_M11_GLCAASE: Donepezil Metabolite M11 beta-glucuronidase | Donepezil Metabolite M11 + H2O -> 6-O-Desmethyldonepezil + D-glucuronate | cytosol | - | 1005414.3.2305_56.peg or 1005414.3.2306_56.peg | -
DNPZ_M12_GLCAASE: Donepezil Metabolite M12 beta-glucuronidase | Donepezil Metabolite M12 + H2O -> 5-O-Desmethyl Donepezil + D-glucuronate | cytosol | - | 1005414.3.2305_56.peg or 1005414.3.2306_56.peg | -
DNPZ_M13_GLCAASE: Donepezil Metabolite M13 beta-glucuronidase | Donepezil Metabolite M13 + H2O -> Donepezil Metabolite M9 + D-glucuronate | cytosol | - | 1005414.3.2305_56.peg or 1005414.3.2306_56.peg | -
DNPZ_M14_GLCAASE: Donepezil Metabolite M14 beta-glucuronidase | Donepezil Metabolite M14 + H2O -> Donepezil Metabolite M9 + D-glucuronate | cytosol | - | 1005414.3.2305_56.peg or 1005414.3.2306_56.peg | -
DOH_ETR_GLC_GLCAASE: Etravarine Dihydroxylated Glucuronide beta-glucuronidase | Etravarine Dihydroxylated Glucuronide + H2O -> Etravarine Dihydroxylated (M4, M5, M6) + D-glucuronate + H+ | cytosol | - | 1005414.3.2305_56.peg or 1005414.3.2306_56.peg | -
DOH_VCZ_GLC_GLCAASE: Dihydroxyvoriconazole Glucuronide beta-glucuronidase | Dihydroxyvoriconazole Glucuronide + H2O -> Dihydroxyvoriconazole + D-glucuronate + H+ | cytosol | - | 1005414.3.2305_56.peg or 1005414.3.2306_56.peg | -
DXO_GLC_GLCAASE: Dextrorphan O-Glucuronide beta-glucuronidase | Dextrorphan O-Glucuronide + H2O -> Dextrorphan + D-glucuronate + H+ | cytosol | - | 1005414.3.2305_56.peg or 1005414.3.2306_56.peg | -
EFV_GLC_GLCAASE: Efavirenz Glucuronide beta-glucuronidase | Efavirenz Glucuronide + H2O -> Efavirenz + D-glucuronate + H+ | cytosol | - | 1005414.3.2305_56.peg or 1005414.3.2306_56.peg | -
ELTR_GLC_GLCAASE: Eltrombopag Glucuronide (M2) beta-glucuronidase | Eltrombopag Glucuronide (M2) + H2O -> Eltrombopag + D-glucuronate + H+ | cytosol | - | 1005414.3.2305_56.peg or 1005414.3.2306_56.peg | -
ELTR_M4_GLCAASE: Eltrombopag M4 (Glucuronide Conjugate) beta-glucuronidase | Eltrombopag M4 (Glucuronide Conjugate) + H2O -> D-glucuronate + H+ + Sb_Y (Intermediate Of M4) | cytosol | - | 1005414.3.2305_56.peg or 1005414.3.2306_56.peg | -
ESTRADIOLGLC_GLCAASE: Estradiol-17-glucuronide beta-glucuronidase | 17beta-estradiol 3-glucosiduronic acid + H2O -> Estradiol c + D-glucuronate + H+ | cytosol | - | 1005414.3.2305_56.peg or 1005414.3.2306_56.peg | -
ESTRIOLGLC_GLCAASE: Estriol-16-glucuronide beta-glucuronidase | 16-Glucuronide-estriol + H2O -> Estriol c + D-glucuronate + H+ | cytosol | - | 1005414.3.2305_56.peg or 1005414.3.2306_56.peg | -
ESTRONEGLC_GLCAASE: Estrone-3-glucuronide beta-glucuronidase | estrone 3-glucosiduronic acid + H2O -> Estrone cytosol + D-glucuronate + H+ | cytosol | - | 1005414.3.2305_56.peg or 1005414.3.2306_56.peg | -
EZTMB_GLC_GLCAASE: Ezetimibe Glucuronide beta-glucuronidase | Ezetimibe Glucuronide + H2O -> Ezetimibe + D-glucuronate | cytosol | - | 1005414.3.2305_56.peg or 1005414.3.2306_56.peg | -
FCSND: Cytosine Deaminase (5-Fluorocytosine) | 5-Fluorocytosine + H2O + H+ -> 5-Fluorouracil + Ammonium | cytosol | - | 1005414.3.523.peg | -
FCSNDepp: Cytosine Deaminase (5-Fluorocytosine), periplasmatic | 5-Fluorocytosine + H2O + H+ -> 5-Fluorouracil + Ammonium | periplasm | - | - | -
FVSGLUC_GLCAASE: fluvstatin-glucuronide beta-glucuronidase | fluvstatin-glucuronide + H2O -> fluvastatin + D-glucuronate | cytosol | - | 1005414.3.2305_56.peg or 1005414.3.2306_56.peg | -
FVSTETGLU_GLCAASE: des-isopropyl-dihydro-fluvastatin-tetranor-glucuronide beta-glucuronidase | des-isopropyl-dihydro-fluvastatin-tetranor-glucuronide + H2O -> des-isopropyl-dihydro-fluvastatin-tetranor + D-glucuronate | cytosol | - | 1005414.3.2305_56.peg or 1005414.3.2306_56.peg | -
GLTMN_GLC_GLCAASE: Galantamine Glucuronide beta-glucuronidase | Galantamine Glucuronide + H2O -> D-glucuronate + Galantamine | cytosol | - | 1005414.3.2305_56.peg or 1005414.3.2306_56.peg | -
GMFL_GLC_GLCAASE: Gemfibrozil 1-O-Beta-Glucuronide beta-glucuronidase | Gemfibrozil 1-O-Beta-Glucuronide + H2O -> D-glucuronate + Gemfibrozil + H+ | cytosol | - | 1005414.3.2305_56.peg or 1005414.3.2306_56.peg | -
GMFL_MIII_GLC_GLCAASE: M3 Glucuronide beta-glucuronidase | M3 Glucuronide + H2O -> D-glucuronate + Gemfibrozil M3 (Benzoic Acid Metabolite) + H+ | cytosol | - | 1005414.3.2305_56.peg or 1005414.3.2306_56.peg | -